A KEGG organism pathway
Organism: Hibiscus syriacus (Rose-of-Sharon) (Eukaryotes > Plants > Eudicots > Mallow family) (part 8 of 14)
Derived from the reference map by orthology, which does not show that the pathway is active here.

## Further reactions
  5,10-Methylenetetrahydrofolate <=> 5-Methyltetrahydrofolate. 5-Methyltetrahydrofolate + NAD+ <=> 5,10-Methylenetetrahydrofolate + NADH + H+ (R07168, EC 1.5.1.54). Catalysed by methylenetetrahydrofolate reductase (NADH): 120134976, 120153527, 120164538, 120175104, 120192075, 120198182, 120206739.
  2-Oxo-3-hydroxy-4-phosphobutanoate <=> O-Phospho-4-hydroxy-L-threonine. O-Phospho-4-hydroxy-L-threonine + 2-Oxoglutarate <=> 2-Oxo-3-hydroxy-4-phosphobutanoate + L-Glutamate (R05085, EC 2.6.1.52). Catalysed by phosphoserine aminotransferase: 120152462, 120163131, 120183807.
  Pyridoxine phosphate <=> Pyridoxal phosphate. Pyridoxine phosphate + Oxygen <=> Hydrogen peroxide + Pyridoxal phosphate (R00278, EC 1.4.3.5). Catalysed by pyridoxamine 5'-phosphate oxidase: 120186202, 120188937.
  D-Glyceraldehyde 3-phosphate <=> 3-Phospho-D-glycerate. D-Glyceraldehyde 3-phosphate + NADP+ + H2O <=> 3-Phospho-D-glycerate + NADPH + H+ (R01058, EC 1.2.1.9). Catalysed by glyceraldehyde-3-phosphate dehydrogenase (NADP+): 120149892, 120194396, 120218701.
  2-trans,6-trans-Farnesal <=> Farnesoic acid. 2-trans,6-trans-Farnesal + NAD+ + H2O <=> Farnesoic acid + NADH + H+ (R08146, EC 1.2.1.3). Catalysed by aldehyde dehydrogenase (NAD+): 120118950, 120141783, 120147759, 120154301, 120155773, 120167162, 120176196, 120180352, 120184084, 120184297, 120184635, 120186543, 120192772, 120193972, 120195352, 120200894, 120201450, 120216100, 120218579.
  Carbamoyl phosphate <=> N-Carbamoyl-L-aspartate. Carbamoyl phosphate + L-Aspartate <=> Orthophosphate + N-Carbamoyl-L-aspartate (R01397, EC 2.1.3.2). Catalysed by aspartate carbamoyltransferase catalytic subunit: 120167498, 120200494.
  N-Carbamoyl-L-aspartate <=> (S)-Dihydroorotate. (S)-Dihydroorotate + H2O <=> N-Carbamoyl-L-aspartate (R01993, EC 3.5.2.3). Catalysed by dihydroorotase: 120132589, 120140627, 120146250.
  (S)-Dihydroorotate <=> Orotate. (S)-Dihydroorotate + Quinone <=> Orotate + Hydroquinone (R01868, EC 1.3.5.2). Catalysed by dihydroorotate dehydrogenase: 120175417, 120207572.
  Orotate + 5-Phospho-alpha-D-ribose 1-diphosphate <=> Orotidine 5'-phosphate. Orotidine 5'-phosphate + Diphosphate <=> Orotate + 5-Phospho-alpha-D-ribose 1-diphosphate (R01870, EC 2.4.2.10). Catalysed by uridine monophosphate synthetase: 120143452, 120164575, 120205249.
  Orotidine 5'-phosphate <=> UMP. Orotidine 5'-phosphate <=> UMP + CO2 (R00965, EC 4.1.1.23). Catalysed by uridine monophosphate synthetase: 120143452, 120164575, 120205249.
  Starch <=> Maltodextrin. Starch + n H2O <=> (n+1) Maltodextrin (R11261, EC 3.2.1.68). Catalysed by isoamylase: 120136657, 120158456, 120168101, 120180307, 120192676, 120201758.
  L-Threonine <=> 2-Oxobutanoate. L-Threonine <=> 2-Oxobutanoate + Ammonia (R00996, EC 4.3.1.19). Catalysed by threonine dehydratase: 120146542, 120181013, 120181891.
  L-Tyrosine <=> Tyramine. L-Tyrosine <=> Tyramine + CO2 (R00736, EC 4.1.1.28). Catalysed by aromatic-L-amino-acid/L-tryptophan decarboxylase: 120113919, 120119754, 120123808, 120134113, 120149396, 120160506, 120160507, 120161136, 120164917, 120171021, 120188940, 120201709.
  (2R)-3-Sulfolactate <=> 3-Sulfopyruvate. (2R)-3-Sulfolactate + NAD+ <=> 3-Sulfopyruvate + NADH + H+ (R07136, EC 1.1.1.37). Catalysed by malate dehydrogenase: 120114588, 120161360, 120201195, 120201499, 120208294, 120218296; malate dehydrogenase: 120114150, 120125638, 120132457, 120134689, 120142806, 120158576, 120168867, 120181371, 120199920, 120201665, 120205239, 120219449.
  O-Phospho-L-homoserine <=> L-Threonine. O-Phospho-L-homoserine + H2O <=> L-Threonine + Orthophosphate (R01466, EC 4.2.3.1). Catalysed by threonine synthase: 120157087, 120166591, 120218783.
  8-Amino-7-(carboxyamino)nonanoate <=> Dethiobiotin. 8-Amino-7-(carboxyamino)nonanoate + ATP <=> Dethiobiotin + ADP + Orthophosphate (R12934, EC 6.3.3.3). Catalysed by bifunctional dethiobiotin synthetase / spermidine---8-amino-7-oxononanoate transaminase: 120116531.
  Formononetin <=> 2'-Hydroxyformononetin. Formononetin + [Reduced NADPH---hemoprotein reductase] + Oxygen <=> 2'-Hydroxyformononetin + [Oxidized NADPH---hemoprotein reductase] + H2O (R06560, EC 1.14.14.89, 1.14.14.90). Catalysed by isoflavone/4'-methoxyisoflavone 2'-hydroxylase: 120119725, 120171065, 120213447.
  N-Acetyl-alpha-D-galactosamine 1-phosphate <=> UDP-N-acetyl-D-galactosamine. UTP + N-Acetyl-alpha-D-galactosamine 1-phosphate <=> Diphosphate + UDP-N-acetyl-D-galactosamine (R10183, EC 2.7.7.83). Catalysed by UDP-N-acetylglucosamine/UDP-N-acetylgalactosamine diphosphorylase: 120178003, 120189954, 120209924.
  Testosterone <=> Dihydrotestosterone. Dihydrotestosterone + NADP+ <=> Testosterone + NADPH + H+ (R02497, EC 1.3.1.22). Catalysed by 3-oxo-5-alpha-steroid 4-dehydrogenase 3 / polyprenol reductase: 120216328.
  1D-myo-Inositol 1,3,4,5-tetrakisphosphate <=> 1D-myo-Inositol 1,3,4-trisphosphate. 1D-myo-Inositol 1,3,4,5-tetrakisphosphate + H2O <=> 1D-myo-Inositol 1,3,4-trisphosphate + Orthophosphate (R03430, EC 3.1.3.56). Catalysed by type I inositol polyphosphate 5-phosphatase IP5P1/2: 120200628, 120202181, 120210006, 120213749.
  1D-myo-Inositol 1,3,4-trisphosphate <=> D-myo-Inositol 3,4-bisphosphate. 1D-myo-Inositol 1,3,4-trisphosphate + H2O <=> D-myo-Inositol 3,4-bisphosphate + Orthophosphate (R03427, EC 3.1.3.57). Catalysed by 3'(2'), 5'-bisphosphate nucleotidase / inositol polyphosphate 1-phosphatase: 120140200, 120166767, 120175251.
  1D-myo-Inositol 3-phosphate <=> myo-Inositol. 1D-myo-Inositol 3-phosphate + H2O <=> myo-Inositol + Orthophosphate (R01187, EC 3.1.3.25). Catalysed by myo-inositol-1(or 4)-monophosphatase: 120190614; inositol-phosphate phosphatase / L-galactose 1-phosphate phosphatase: 120190308, 120191338, 120194598; inositol-phosphate phosphatase / L-galactose 1-phosphate phosphatase / histidinol-phosphatase: 120175431, 120214810.
  L-Arginine <=> Agmatine. L-Arginine <=> Agmatine + CO2 (R00566, EC 4.1.1.19). Catalysed by arginine decarboxylase: 120134554, 120145258, 120186131, 120197397, 120202288.
  N4-Acetylaminobutanal <=> 4-Acetamidobutanoate. N4-Acetylaminobutanal + NAD+ + H2O <=> 4-Acetamidobutanoate + NADH + H+ (R05050, EC 1.2.1.3). Catalysed by aldehyde dehydrogenase (NAD+): 120118950, 120141783, 120147759, 120154301, 120155773, 120167162, 120176196, 120180352, 120184084, 120184297, 120184635, 120186543, 120192772, 120193972, 120195352, 120200894, 120201450, 120216100, 120218579; aldehyde dehydrogenase family 7 member A1: 120217774.
  5-Hydroxy-L-tryptophan <=> Serotonin. 5-Hydroxy-L-tryptophan <=> Serotonin + CO2 (R02701, EC 4.1.1.28). Catalysed by aromatic-L-amino-acid/L-tryptophan decarboxylase: 120113919, 120119754, 120123808, 120134113, 120149396, 120160506, 120160507, 120161136, 120164917, 120171021, 120188940, 120201709.
  3,4-Dihydroxy-L-phenylalanine <=> Dopamine. 3,4-Dihydroxy-L-phenylalanine <=> Dopamine + CO2 (R02080, EC 4.1.1.28). Catalysed by aromatic-L-amino-acid/L-tryptophan decarboxylase: 120113919, 120119754, 120123808, 120134113, 120149396, 120160506, 120160507, 120161136, 120164917, 120171021, 120188940, 120201709.
  Adenylyl sulfate <=> 3'-Phosphoadenylyl sulfate. ATP + Adenylyl sulfate <=> ADP + 3'-Phosphoadenylyl sulfate (R00509, EC 2.7.1.25). Catalysed by adenylylsulfate kinase: 120118900, 120122717, 120130584, 120138238, 120141694, 120152247, 120163824, 120164936, 120173353, 120184024, 120202963; 3'-phosphoadenosine 5'-phosphosulfate synthase: 120189938, 120198732, 120204835, 120213847, 120218275.
  2,5-Dioxopentanoate <=> 2-Oxoglutarate. 2,5-Dioxopentanoate + NADP+ + H2O <=> 2-Oxoglutarate + NADPH + H+ (R00264, EC 1.2.1.3). Catalysed by aldehyde dehydrogenase (NAD+): 120118950, 120141783, 120147759, 120154301, 120155773, 120167162, 120176196, 120180352, 120184084, 120184297, 120184635, 120186543, 120192772, 120193972, 120195352, 120200894, 120201450, 120216100, 120218579.
  GMP <=> Guanosine. GMP + H2O <=> Guanosine + Orthophosphate (R01227, EC 3.1.3.5). Catalysed by 5'/3'-nucleotidase: 120119314, 120137549, 120146924, 120151159, 120169414, 120179682, 120196130, 120210269.
  Canthaxanthin <=> Phoenicoxanthin. Canthaxanthin + 2 Reduced ferredoxin + H+ + Oxygen <=> Phoenicoxanthin + 2 Oxidized ferredoxin + H2O (R07568, EC 1.14.15.24). Catalysed by beta-carotene 3-hydroxylase: 120135207, 120184201, 120186712, 120193660, 120204632, 120206442.
  Phoenicoxanthin <=> Astaxanthin. Phoenicoxanthin + 2 Reduced ferredoxin + H+ + Oxygen <=> Astaxanthin + 2 Oxidized ferredoxin + H2O (R07572, EC 1.14.15.24). Catalysed by beta-carotene 3-hydroxylase: 120135207, 120184201, 120186712, 120193660, 120204632, 120206442.
  L-Arogenate <=> L-Tyrosine. L-Arogenate + NADP+ <=> L-Tyrosine + CO2 + NADPH + H+ (R00733, EC 1.3.1.78). Catalysed by arogenate dehydrogenase (NADP+), plant: 120131840, 120133375, 120144277, 120156574, 120156735, 120161694.
  alpha-D-Glucose 6-phosphate <=> D-Glucose 1-phosphate. D-Glucose 1-phosphate <=> alpha-D-Glucose 6-phosphate (R00959, EC 5.4.2.2). Catalysed by phosphoglucomutase: 120125937, 120150480, 120179525, 120181947, 120210823, 120211954.
  Phosphatidyl-N-methylethanolamine <=> Phosphatidyl-N-dimethylethanolamine. S-Adenosyl-L-methionine + Phosphatidyl-N-methylethanolamine <=> S-Adenosyl-L-homocysteine + Phosphatidyl-N-dimethylethanolamine (R03424, EC 2.1.1.71). Catalysed by phosphatidyl-N-methylethanolamine N-methyltransferase: 120203836.
  Phosphatidyl-N-dimethylethanolamine <=> Phosphatidylcholine. S-Adenosyl-L-methionine + Phosphatidyl-N-dimethylethanolamine <=> S-Adenosyl-L-homocysteine + Phosphatidylcholine (R01320, EC 2.1.1.71). Catalysed by phosphatidyl-N-methylethanolamine N-methyltransferase: 120203836.
  L-Glutamate 5-semialdehyde <=> L-Glutamate. L-Glutamate 5-semialdehyde + NADP+ + H2O <=> L-Glutamate + NADPH + H+ (R13148, EC 1.2.1.88). Catalysed by 1-pyrroline-5-carboxylate dehydrogenase: 120158830, 120177792.
  UDP-glucose <=> UDP-6-sulfoquinovose. UDP-glucose + Sulfite <=> UDP-6-sulfoquinovose + H2O (R05775, EC 3.13.1.1). Catalysed by UDP-sulfoquinovose synthase: 120156830, 120166510.
  UDP-glucose <=> UDP-4-dehydro-6-deoxy-D-glucose. UDP-glucose <=> UDP-4-dehydro-6-deoxy-D-glucose + H2O (R00293, EC 4.2.1.76). Catalysed by UDP-glucose 4,6-dehydratase: 120114134, 120123741, 120133784, 120155427, 120159226, 120178701, 120184552.
  N-Acetyl-D-glucosamine <=> N-Acetyl-D-glucosamine 6-phosphate. ATP + N-Acetyl-D-glucosamine <=> ADP + N-Acetyl-D-glucosamine 6-phosphate (R01201, EC 2.7.1.59). Catalysed by N-acetylglucosamine kinase: 120162913, 120187884, 120195722.
  D-Mannose <=> D-Mannose 6-phosphate. ATP + D-Mannose <=> ADP + D-Mannose 6-phosphate (R01326, EC 2.7.1.1). Catalysed by hexokinase: 120117495, 120133330, 120137552, 120140767, 120162549, 120164737, 120166331, 120168977, 120169916, 120212320.
  Lactosylceramide <=> Globotriaosylceramide. UDP-D-galactose + Lactosylceramide <=> UDP + Globotriaosylceramide (R05960, EC 2.4.1.228). Catalysed by lactosylceramide 4-alpha-galactosyltransferase: 120116033, 120116043, 120127770, 120135665, 120137300, 120137373, 120150946, 120151050, 120170731, 120189331, 120197812, 120202822.
  UDP-glucuronate <=> UDP-D-galacturonate (R01385, EC 5.1.3.6). Catalysed by UDP-glucuronate 4-epimerase: 120128290, 120129633, 120136024, 120136680, 120140060, 120141088, 120157892, 120161149, 120161916, 120171984, 120173965, 120188915, 120192649, 120199575, 120201377, 120208426, 120214278, 120215522, 120218202.
  Hexadecanoic acid <=> Palmitoyl-CoA. ATP + Hexadecanoic acid + CoA <=> AMP + Palmitoyl-CoA + Diphosphate (R01280, EC 6.2.1.3). Catalysed by long-chain-fatty-acid---CoA ligase: 120114019, 120120220, 120120976, 120126229, 120130230, 120135758, 120148856, 120154200, 120161006, 120162731, 120166890, 120174364, 120186534, 120189122, 120193607, 120197793, 120199924, 120200169, 120203180, 120207084.
  Ubiquinone + NADH + H+ => Ubiquinol + NAD+. Ubiquinone + NADH + H+ + 4 H+ <=> Ubiquinol + NAD+ + 4 H+ (R11945, EC 7.1.1.2). Catalysed by NADH-ubiquinone oxidoreductase chain 2: 120202671; NADH-ubiquinone oxidoreductase chain 3: 120174379; NADH-ubiquinone oxidoreductase chain 4: 120185221, 120202667; NADH dehydrogenase (ubiquinone) Fe-S protein 1: 120127034, 120130871, 120153112; NADH dehydrogenase (ubiquinone) Fe-S protein 3: 120202668; NADH dehydrogenase (ubiquinone) Fe-S protein 7: 120150053, 120173514, 120197723; NADH dehydrogenase (ubiquinone) Fe-S protein 8: 120171626, 120175663, 120214840; NADH dehydrogenase (ubiquinone) flavoprotein 1: 120199850, 120203706; NADH dehydrogenase (ubiquinone) flavoprotein 2: 120129651, 120136844, 120172459, 120189149; NAD(P)H-quinone oxidoreductase subunit 1: ndhA (24143752); NAD(P)H-quinone oxidoreductase subunit 2: 120161376, ndhB (24143750); NAD(P)H-quinone oxidoreductase subunit 3: ndhC (24143711); NAD(P)H-quinone oxidoreductase subunit 4: ndhD (24143757); NAD(P)H-quinone oxidoreductase subunit 4L: ndhE (24143755); NAD(P)H-quinone oxidoreductase subunit 5: ndh5 (24143760); NAD(P)H-quinone oxidoreductase subunit 6: ndhG (24143754); NAD(P)H-quinone oxidoreductase subunit H: ndhH (24143751); NAD(P)H-quinone oxidoreductase subunit I: ndhI (24143753); NAD(P)H-quinone oxidoreductase subunit J: ndhJ (24143779); NAD(P)H-quinone oxidoreductase subunit K: 120195747, ndhK (24143710).
  Ubiquinone + Succinate <=> Ubiquinol + Fumarate (R13223, EC 1.3.5.1). Catalysed by succinate dehydrogenase (ubiquinone) flavoprotein subunit: 120130920, 120152465, 120153144; succinate dehydrogenase (ubiquinone) iron-sulfur subunit: 120121682, 120195743.
  D-Ribose 5-phosphate <=> 5-Phospho-alpha-D-ribose 1-diphosphate. ATP + D-Ribose 5-phosphate <=> AMP + 5-Phospho-alpha-D-ribose 1-diphosphate (R01049, EC 2.7.6.1). Catalysed by ribose-phosphate pyrophosphokinase: 120138463, 120160054, 120187429, 120193541, 120202182, 120210008.
  (Glc)3 (GlcNAc)2 (Man)9 (PP-Dol)1 + Protein asparagine <=> Dolichyl diphosphate + (Glc)3 (GlcNAc)2 (Man)9 (Asn)1. Protein asparagine + G00008 <=> Dolichyl diphosphate + G00009 (R05976, EC 2.4.99.18). Catalysed by dolichyl-diphosphooligosaccharide---protein glycosyltransferase subunit 4: 120147033, 120213295; dolichyl-diphosphooligosaccharide---protein glycosyltransferase: 120114865, 120124260, 120129479, 120156249, 120156643, 120164672; dolichyl-diphosphooligosaccharide---protein glycosyltransferase subunit 1 (ribophorin I): 120165844; dolichyl-diphosphooligosaccharide---protein glycosyltransferase subunit 2 (ribophorin II): 120158226, 120167760, 120186195, 120189093; dolichyl-diphosphooligosaccharide---protein glycosyltransferase subunit DAD1/OST2: 120219207; dolichyl-diphosphooligosaccharide---protein glycosyltransferase subunit DDOST/WBP1: 120129318, 120149574.
  ADP + Orthophosphate <=> ATP + H2O. ATP + H2O <=> ADP + Orthophosphate (R00086, EC 3.6.1.15, 3.6.1.5). Catalysed by apyrase: 120170968, 120181206, 120203343; nucleoside-triphosphatase: 120152229, 120153064, 120183798; apyrase: 120117904, 120121520, 120154958, 120161703, 120164950, 120185305, 120206991, 120208982, 120213085.
  Plastoquinol + Oxidized plastocyanin => Plastoquinone + Reduced plastocyanin. Plastoquinol + 2 Oxidized plastocyanin + 2 H+ <=> Plastoquinone + 2 Reduced plastocyanin + 4 H+ (R03817, EC 7.1.1.6). Catalysed by cytochrome b6-f complex iron-sulfur subunit: 120129164, 120142870, 120150776, 120178073.
  Plastoquinone + H2O => Plastoquinol + Oxygen. 2 H2O + 2 Plastoquinone + 4 hn <=> Oxygen + 2 Plastoquinol (R09503, EC 1.10.3.9). Catalysed by photosystem II P680 reaction center D1 protein: 120175012, psbA (24143763); photosystem II P680 reaction center D2 protein: psbD (24143772).
  Reduced plastocyanin + Oxidized ferredoxin => Oxidized plastocyanin + Reduced ferredoxin. Reduced plastocyanin + Oxidized ferredoxin + hn <=> Oxidized plastocyanin + Reduced ferredoxin (R09542, EC 1.97.1.12). Catalysed by photosystem I P700 chlorophyll a apoprotein A1: 120202670, psaA (24143706); photosystem I P700 chlorophyll a apoprotein A2: 120202665, psaB (24143705); photosystem I iron-sulfur center: psaC (24143756).
  D-Ribose 5-phosphate + D-Glyceraldehyde 3-phosphate + L-Glutamine <=> Pyridoxal phosphate. D-Ribose 5-phosphate + D-Glyceraldehyde 3-phosphate + L-Glutamine <=> Pyridoxal phosphate + L-Glutamate + 3 H2O + Orthophosphate (R10089, EC 4.3.3.6). Catalysed by pyridoxal 5'-phosphate synthase pdxS subunit: 120125954, 120129806, 120133340, 120137368, 120143106, 120150817, 120169778, 120190267, 120193986, 120201014; pyridoxal 5'-phosphate synthase pdxT subunit: 120132046, 120150089, 120156995, 120192758.
  L-2-Aminoadipate 6-semialdehyde <=> L-2-Aminoadipate. L-2-Aminoadipate 6-semialdehyde + NAD+ + H2O <=> L-2-Aminoadipate + NADH + H+ (R03102, EC 1.2.1.31). Catalysed by aldehyde dehydrogenase family 7 member A1: 120217774.
  L-2-Aminoadipate 6-semialdehyde <=> L-2-Aminoadipate. L-2-Aminoadipate 6-semialdehyde + NADP+ + H2O <=> L-2-Aminoadipate + NADPH + H+ (R03103, EC 1.2.1.31). Catalysed by aldehyde dehydrogenase family 7 member A1: 120217774.
  2-Oxoadipate <=> Glutaryl-CoA. 2-Oxoadipate + CoA + NAD+ <=> Glutaryl-CoA + CO2 + NADH + H+ (R01933, EC 1.2.1.-). Catalysed by dihydrolipoyl dehydrogenase: 120114971, 120152579, 120158583, 120178536, 120188461, 120198870, 120213885; 2-oxoglutarate dehydrogenase E2 component (dihydrolipoamide succinyltransferase): 120129584, 120160461, 120170370, 120189411, 120197782, 120202431.
  Malonyl-[acyl-carrier protein] + Hexadecanoyl-[acp] <=> 3-Oxostearoyl-[acp]. Hexadecanoyl-[acp] + Malonyl-[acyl-carrier protein] <=> 3-Oxostearoyl-[acp] + Acyl-carrier protein + CO2 (R07762, EC 2.3.1.179). Catalysed by 3-oxoacyl-[acyl-carrier-protein] synthase II: 120114989, 120117651, 120147446, 120149684, 120152519, 120161679, 120166132, 120166255, 120169223, 120176712, 120176754, 120183582, 120188965, 120190642, 120192552, 120195127, 120201807, 120208284, 120217731.
  3-Oxostearoyl-[acp] <=> (3R)-3-Hydroxyoctadecanoyl-[acyl-carrier protein]. 3-Oxostearoyl-[acp] + NADPH + H+ <=> (3R)-3-Hydroxyoctadecanoyl-[acyl-carrier protein] + NADP+ (R07763, EC 1.1.1.100). Catalysed by 3-oxoacyl-[acyl-carrier protein] reductase: 120138863, 120157853, 120170603, 120184898, 120184909, 120197892.
  (3R)-3-Hydroxyoctadecanoyl-[acyl-carrier protein] <=> (2E)-Octadecenoyl-[acp]. (3R)-3-Hydroxyoctadecanoyl-[acyl-carrier protein] <=> (2E)-Octadecenoyl-[acp] + H2O (R07764, EC 2.3.1.-, 4.2.1.-). Catalysed by 3-hydroxyacyl-[acyl-carrier-protein] dehydratase: 120119093, 120122663, 120165618, 120195538, 120216436.
  (2E)-Octadecenoyl-[acp] <=> Octadecanoyl-[acyl-carrier protein]. (2E)-Octadecenoyl-[acp] + NADH + H+ <=> Octadecanoyl-[acyl-carrier protein] + NAD+ (R07765, EC 1.3.1.9). Catalysed by enoyl-[acyl-carrier protein] reductase I: 120136656, 120142438, 120169579, 120170322, 120177774.
  Octadecanoyl-[acyl-carrier protein] <=> Octadecanoic acid. Octadecanoyl-[acyl-carrier protein] + H2O <=> Acyl-carrier protein + Octadecanoic acid (R08163, EC 3.1.2.14). Catalysed by fatty acyl-ACP thioesterase A: 120129761, 120136818, 120179978.
  Octanoyl-[acp] <=> Octanoic acid. Octanoyl-[acp] + H2O <=> Acyl-carrier protein + Octanoic acid (R08157, EC 3.1.2.21). Catalysed by fatty acyl-ACP thioesterase B: 120117613, 120144613, 120144624, 120144661, 120149811, 120149877, 120159265, 120164707, 120166267, 120176735, 120197279, 120211819.
  Decanoyl-[acp] <=> Decanoic acid. Decanoyl-[acp] + H2O <=> Acyl-carrier protein + Decanoic acid (R08158, EC 3.1.2.21). Catalysed by fatty acyl-ACP thioesterase B: 120117613, 120144613, 120144624, 120144661, 120149811, 120149877, 120159265, 120164707, 120166267, 120176735, 120197279, 120211819.
  Tetradecanoyl-[acp] <=> Tetradecanoic acid. Tetradecanoyl-[acp] + H2O <=> Acyl-carrier protein + Tetradecanoic acid (R08159, EC 3.1.2.14). Catalysed by fatty acyl-ACP thioesterase B: 120117613, 120144613, 120144624, 120144661, 120149811, 120149877, 120159265, 120164707, 120166267, 120176735, 120197279, 120211819.
  Hexadecanoyl-[acp] <=> Hexadecanoic acid. Hexadecanoyl-[acp] + H2O <=> Acyl-carrier protein + Hexadecanoic acid (R01706, EC 3.1.2.14). Catalysed by fatty acyl-ACP thioesterase B: 120117613, 120144613, 120144624, 120144661, 120149811, 120149877, 120159265, 120164707, 120166267, 120176735, 120197279, 120211819.
  Hexadecanoic acid <=> Palmitoyl-CoA. Palmitoyl-CoA + H2O <=> CoA + Hexadecanoic acid (R01274, EC 3.1.2.2, 3.1.2.22). Catalysed by acyl-coenzyme A thioesterase 1/2/4: 120126036, 120136035, 120181547, 120208450; palmitoyl-protein thioesterase: 120114119, 120155109, 120161001, 120173051, 120201490.
  Palmitoyl-CoA + Retinol <=> CoA + Retinyl palmitate (R02367, EC 2.3.1.76). Catalysed by diacylglycerol O-acyltransferase 1: 120167878.
  Retinol <=> Retinal. Retinol + NAD+ <=> Retinal + NADH + H+ (R02124, EC 1.1.1.1). Catalysed by alcohol dehydrogenase: 120116102, 120117310, 120174082, 120201303, 120207864; S-(hydroxymethyl)glutathione dehydrogenase / alcohol dehydrogenase: 120126391, 120126901, 120130111, 120152149, 120153274, 120160738, 120165305, 120195178, 120198044, 120211002, 120211005.
  Links beta-Carotene and Zeaxanthin. beta-Carotene + 4 Reduced ferredoxin + 2 H+ + 2 Oxygen <=> Zeaxanthin + 4 Oxidized ferredoxin + 2 H2O (R09747, EC 1.14.15.24). Catalysed by beta-carotene 3-hydroxylase: 120135207, 120184201, 120186712, 120193660, 120204632, 120206442.
  Links Retinol and Retinyl ester. Acyl-CoA + Retinol <=> CoA + Retinyl ester (R02366, EC 2.3.1.76). Catalysed by diacylglycerol O-acyltransferase 1: 120167878.
  11-cis-Retinol <=> 11-cis-Retinyl palmitate. Palmitoyl-CoA + 11-cis-Retinol <=> CoA + 11-cis-Retinyl palmitate (R08381, EC 2.3.1.76). Catalysed by diacylglycerol O-acyltransferase 1: 120167878.
  Retinol <=> Retinal. Retinol + NADP+ <=> Retinal + NADPH + H+ (R08379, EC 1.1.1.300, 1.1.1.-). Catalysed by dehydrogenase/reductase SDR family member 4: 120131488.
  Hexadecanoic acid <=> 16-Hydroxypalmitate. Hexadecanoic acid + [Reduced NADPH---hemoprotein reductase] + Oxygen <=> 16-Hydroxypalmitate + [Oxidized NADPH---hemoprotein reductase] + H2O (R09451, EC 1.14.14.80). Catalysed by long-chain fatty acid omega-monooxygenase: 120122058.
  Pantetheine 4'-phosphate <=> Dephospho-CoA. Dephospho-CoA + H2O <=> Pantetheine 4'-phosphate + AMP (R03036, EC 3.6.1.9). Catalysed by ectonucleotide pyrophosphatase/phosphodiesterase family member 1/3: 120124232, 120166625, 120192315, 120203894, 120218799.
  Hexadecanoyl-[acp] <=> Hexadecenoyl-[acyl-carrier protein]. Hexadecanoyl-[acp] + 2 Reduced ferredoxin + Oxygen + 2 H+ <=> Hexadecenoyl-[acyl-carrier protein] + 2 Oxidized ferredoxin + 2 H2O (R08161, EC 1.14.19.2). Catalysed by acyl-[acyl-carrier protein] desaturase: 120137899, 120142167, 120143841, 120152610, 120168919, 120168963, 120185502, 120198632, 120210984.
  Hexadecenoyl-[acyl-carrier protein] <=> (9Z)-Hexadecenoic acid. Hexadecenoyl-[acyl-carrier protein] + H2O <=> Acyl-carrier protein + (9Z)-Hexadecenoic acid (R08162, EC 3.1.2.14). Catalysed by fatty acyl-ACP thioesterase A: 120129761, 120136818, 120179978.
  Acetyl-CoA <=> Malonyl-CoA. Malonyl-CoA <=> Acetyl-CoA + CO2 (R00233, EC 4.1.1.9). Catalysed by malonyl-CoA decarboxylase: 120127416, 120170629, 120206102.
  Malonyl-CoA <=> Very-long-chain 3-oxoacyl-CoA. Very-long-chain acyl-CoA + Malonyl-CoA <=> Very-long-chain 3-oxoacyl-CoA + CO2 + CoA (R10825, EC 2.3.1.199). Catalysed by 3-ketoacyl-CoA synthase: 120116676, 120117660, 120134618, 120134923, 120135349, 120139424, 120145582, 120147061, 120150636, 120151560, 120156161, 120158464, 120160454, 120162160, 120167534, 120171435, 120171767, 120174998, 120178608, 120180034, 120182952, 120186257, 120188909, 120191270, 120191525, 120192247, 120194095, 120198736, 120201530, 120201544, 120201722, 120205579, 120207176, 120209231, 120213851, 120214838, 120216630, 120218629, 120218866.
  Acetoacetyl-CoA <=> (S)-3-Hydroxybutanoyl-CoA. (S)-3-Hydroxybutanoyl-CoA + NADP+ <=> Acetoacetyl-CoA + NADPH + H+ (R01976, EC 1.1.1.157). Catalysed by 3-hydroxybutyryl-CoA dehydrogenase: 120164866.
  beta-Sitosterol <=> Stigmasterol. beta-Sitosterol + NADPH + H+ + Oxygen <=> Stigmasterol + NADP+ + 2 H2O (R07489, EC 1.14.19.41). Catalysed by sterol 22-desaturase: 120131393, 120190641, 120194923.
  Episterol <=> 5,7,24(28)-Ergostatrienol. Episterol + 2 Ferrocytochrome b5 + Oxygen + 2 H+ <=> 5,7,24(28)-Ergostatrienol + 2 Ferricytochrome b5 + 2 H2O (R07505). Catalysed by Delta7-sterol 5-desaturase: 120139199, 120153920, 120196776, 120206895.
  24-Methylenecholesterol <=> 24-epi-Campesterol. 24-Methylenecholesterol + NADPH + H+ <=> 24-epi-Campesterol + NADP+ (R11096, EC 1.3.1.-). Catalysed by Delta24-sterol reductase: 120118124, 120133839, 120197149, 120211475.
  24-epi-Campesterol <=> Brassicasterol. 24-epi-Campesterol + NADPH + H+ + Oxygen <=> Brassicasterol + NADP+ + 2 H2O (R11097, EC 1.14.19.41). Catalysed by sterol 22-desaturase: 120131393, 120190641, 120194923.
  Carnosine <=> beta-Alanyl-N(pi)-methyl-L-histidine. S-Adenosyl-L-methionine + Carnosine <=> S-Adenosyl-L-homocysteine + beta-Alanyl-N(pi)-methyl-L-histidine (R02144, EC 2.1.1.22). Catalysed by carnosine N-methyltransferase: 120161266.
  Methylmalonate <=> (R)-Methylmalonyl-CoA. Methylmalonate + CoA + ATP <=> (R)-Methylmalonyl-CoA + AMP + Diphosphate (R03383, EC 6.2.1.-). Catalysed by malonyl-CoA/methylmalonyl-CoA synthetase: 120125458, 120169729.
  Propanoyl-CoA <=> 2-Methylacetoacetyl-CoA. Propanoyl-CoA + Acetyl-CoA <=> CoA + 2-Methylacetoacetyl-CoA (R00927, EC 2.3.1.16). Catalysed by acetyl-CoA acyltransferase 1: 120119746, 120130435, 120133145, 120133204, 120143565, 120143566, 120165881, 120165882, 120167705, 120167706, 120168048, 120172295, 120189941, 120219382.
  2,5-Dichloro-4-oxohex-2-enedioate <=> 2,5-Dichloro-carboxymethylenebut-2-en-4-olide. 2,5-Dichloro-carboxymethylenebut-2-en-4-olide + H2O <=> 2,5-Dichloro-4-oxohex-2-enedioate (R06835, EC 3.1.1.45). Catalysed by carboxymethylenebutenolidase: 120128801, 120141502, 120182477, 120189952.
  L-Glutamate <=> L-Glutamine. L-Glutamine + H2O <=> L-Glutamate + Ammonia (R00256, EC 6.3.5.5). Catalysed by carbamoyl-phosphate synthase large subunit: 120160518; carbamoyl-phosphate synthase small subunit: 120136201, 120140676.
  2-Oxoglutaramate <=> 2-Oxoglutarate. 2-Oxoglutaramate + H2O <=> 2-Oxoglutarate + Ammonia (R00269, EC 3.5.1.3). Catalysed by omega-amidase: 120157231, 120167876.
  2-Oxoglutarate <=> L-Glutamate. 2 L-Glutamate + NAD+ <=> L-Glutamine + 2-Oxoglutarate + NADH + H+ (R00093, EC 1.4.1.14). Catalysed by glutamate synthase (NADH): 120117517, 120184088, 120206192.
  L-Glutamate <=> (S)-1-Pyrroline-5-carboxylate. (S)-1-Pyrroline-5-carboxylate + NAD+ + 2 H2O <=> L-Glutamate + NADH + H+ (R00707, EC 1.2.1.88). Catalysed by 1-pyrroline-5-carboxylate dehydrogenase: 120158830, 120177792.
  2-Oxoglutarate <=> L-Glutamate. L-Glutamate + NAD+ + H2O <=> 2-Oxoglutarate + Ammonia + NADH + H+ (R00243, EC 1.4.1.3). Catalysed by glutamate dehydrogenase (NAD(P)+): 120125181, 120139474, 120150652, 120155086, 120174312, 120187098, 120189894, 120210620.
  Glyoxylate <=> Glycolate. Glycolate + NADP+ <=> Glyoxylate + NADPH + H+ (R00465, EC 1.1.1.79). Catalysed by glyoxylate/hydroxypyruvate reductase: 120114383, 120133308, 120136258, 120155180, 120173229, 120186188, 120186189, 120188661, 120193985, 120203618; glyoxylate/succinic semialdehyde reductase: 120114028, 120160998, 120167642, 120183049, 120210262.
  (4R)-4-Hydroxy-2-oxoglutarate <=> L-erythro-4-Hydroxyglutamate. L-erythro-4-Hydroxyglutamate + 2-Oxoglutarate <=> (4R)-4-Hydroxy-2-oxoglutarate + L-Glutamate (R05052, EC 2.6.1.1). Catalysed by aspartate aminotransferase, chloroplastic: 120149662, 120184949, 120194074; aspartate aminotransferase, cytoplasmic: 120149937, 120149938, 120192373, 120197705; aspartate aminotransferase, mitochondrial: 120139571, 120139584, 120169240.
  L-erythro-4-Hydroxyglutamate <=> L-1-Pyrroline-3-hydroxy-5-carboxylate. L-1-Pyrroline-3-hydroxy-5-carboxylate + NAD+ + 2 H2O <=> L-erythro-4-Hydroxyglutamate + NADH + H+ (R04444, EC 1.2.1.88). Catalysed by 1-pyrroline-5-carboxylate dehydrogenase: 120158830, 120177792.
  L-erythro-4-Hydroxyglutamate <=> L-1-Pyrroline-3-hydroxy-5-carboxylate. L-1-Pyrroline-3-hydroxy-5-carboxylate + NADP+ + 2 H2O <=> L-erythro-4-Hydroxyglutamate + NADPH + H+ (R04445, EC 1.2.1.88). Catalysed by 1-pyrroline-5-carboxylate dehydrogenase: 120158830, 120177792.
  L-erythro-4-Hydroxyglutamate <=> L-4-Hydroxyglutamate semialdehyde. L-erythro-4-Hydroxyglutamate + NADH + H+ <=> L-4-Hydroxyglutamate semialdehyde + NAD+ + H2O (R05051, EC 1.2.1.88). Catalysed by 1-pyrroline-5-carboxylate dehydrogenase: 120158830, 120177792.
  L-Serine + Glyoxylate <=> Glycine + Hydroxypyruvate. L-Serine + Pyruvate <=> Hydroxypyruvate + L-Alanine (R00585, EC 2.6.1.51). Catalysed by alanine-glyoxylate transaminase / serine-glyoxylate transaminase / serine-pyruvate transaminase: 120131969, 120150149, 120156826, 120192796, 120194097.
  Pyridoxine <=> Pyridoxine phosphate. ATP + Pyridoxine <=> ADP + Pyridoxine phosphate (R01909, EC 2.7.1.35). Catalysed by pyridoxine kinase: 120196882, 120206899, 120212099.
  Pyridoxine <=> Pyridoxine phosphate. Pyridoxine + Orthophosphate <=> Pyridoxine phosphate + H2O (R01911, EC 3.1.3.74). Catalysed by pyridoxal phosphate phosphatase PHOSPHO2: 120131746, 120131864, 120133323, 120134002, 120137604, 120148567, 120154758, 120166436, 120179683, 120190379, 120193863, 120194112, 120194484, 120210249.
  Glycine <=> L-Threonine. L-Threonine <=> Glycine + Acetaldehyde (R00751, EC 4.1.2.48). Catalysed by threonine aldolase: 120164944, 120177334, 120181900, 120201972, 120202947.
  Hydrogen cyanide + L-Cysteine <=> 3-Cyano-L-alanine. L-Cysteine + Hydrogen cyanide <=> Hydrogen sulfide + 3-Cyano-L-alanine (R03524, EC 4.4.1.9). Catalysed by L-3-cyanoalanine synthase/ cysteine synthase: 120181544.
  3-Cyano-L-alanine <=> L-Aspartate. 3-Cyano-L-alanine + 2 H2O <=> L-Aspartate + Ammonia (R00486, EC 3.5.5.4). Catalysed by beta-cyano-L-alanine hydratase/nitrilase: 120134849, 120150234, 120165813.
  Acetate <=> Acetyl adenylate. ATP + Acetate <=> Diphosphate + Acetyl adenylate (R00316, EC 6.2.1.1). Catalysed by acetyl-CoA synthetase: 120195782, 120196116, 120204807; acetate/butyrate---CoA ligase: 120115205, 120213080, 120218463.
  Acetyl adenylate <=> Acetyl-CoA. Acetyl adenylate + CoA <=> AMP + Acetyl-CoA (R00236, EC 6.2.1.1). Catalysed by acetyl-CoA synthetase: 120195782, 120196116, 120204807; acetate/butyrate---CoA ligase: 120115205, 120213080, 120218463.
  Acetaldehyde <=> Acetate. Acetaldehyde + NAD+ + H2O <=> Acetate + NADH + H+ (R00710, EC 1.2.1.3). Catalysed by aldehyde dehydrogenase (NAD+): 120118950, 120141783, 120147759, 120154301, 120155773, 120167162, 120176196, 120180352, 120184084, 120184297, 120184635, 120186543, 120192772, 120193972, 120195352, 120200894, 120201450, 120216100, 120218579; aldehyde dehydrogenase family 7 member A1: 120217774.
  (R)-Lactate <=> Methylglyoxal. (R)-Lactate <=> Methylglyoxal + H2O (R09796, EC 4.2.1.130). Catalysed by D-lactate dehydratase: 120113932, 120143662, 120165949.
  Pyruvate <=> (R)-Lactate. (R)-Lactate + 2 Ferricytochrome c <=> Pyruvate + 2 Ferrocytochrome c + 2 H+ (R00197, EC 1.1.2.4). Catalysed by D-lactate dehydrogenase (cytochrome): 120131296.
  Acetyl phosphate <=> Acetate. Acetyl phosphate + H2O <=> Acetate + Orthophosphate (R00317, EC 3.6.1.7). Catalysed by acylphosphatase: 120124098, 120143137, 120180959, 120214235.
  Pyruvate <=> Acetyl-CoA. Pyruvate + CoA + NAD+ <=> Acetyl-CoA + CO2 + NADH + H+ (R00209, EC 1.2.1.104). Catalysed by pyruvate dehydrogenase E1 component subunit alpha: 120120208, 120148553, 120149470, 120184683, 120188597, 120205671, 120206499, 120215246; pyruvate dehydrogenase E1 component subunit beta: 120123925, 120128180, 120131505, 120171306, 120171965, 120176045, 120184243, 120190672, 120196337, 120203141, 120204134, 120216108, 120216865; dihydrolipoyl dehydrogenase: 120114971, 120152579, 120158583, 120178536, 120188461, 120198870, 120213885; pyruvate dehydrogenase E2 component (dihydrolipoyllysine-residue acetyltransferase): 120131612, 120133350, 120148526, 120156247, 120174727, 120180699, 120190271, 120197685, 120213217, 120217067.
  Pyruvate <=> (S)-Lactate. (S)-Lactate + NAD+ <=> Pyruvate + NADH + H+ (R00703, EC 1.1.1.27). Catalysed by L-lactate dehydrogenase: 120117416, 120187046.
  Pyruvate <=> L-Cysteine. L-Cysteine + H2O <=> Hydrogen sulfide + Pyruvate + Ammonia (R00782, EC 4.4.1.13, 4.4.1.28). Catalysed by cysteine-S-conjugate beta-lyase: 120213228; L-cysteine desulfhydrase: 120135361, 120136396, 120167386, 120189662.

This pathway is Metabolic pathways - Hibiscus syriacus (Rose-of-Sharon).
KEGG pathway hsyr01100
